Cardiolipin Biosynthesis CL(10:0/10:0/13:0/24:0) (SMP0175385, PW177077)

Organism: Homo sapiens
Category: Metabolic

Reactions among these elements:
1. Dihydroxyacetone phosphate + NADH => Glycerol 3-phosphate + NAD; catalysed by Glycerol-3-phosphate dehydrogenase [NAD(+)], cytoplasmic (GPD1)
2. Decanoyl-CoA + Glycerol 3-phosphate => Coenzyme A + LysoPA(10:0/0:0); catalysed by Glycerol-3-phosphate acyltransferase (GPAM), glycerol-3-phosphate acyltransferase
3. LysoPA(10:0/0:0) + Decanoyl-CoA => Coenzyme A + PA(10:0/10:0); catalysed by 1-Acyl-sn-glycerol-3-phosphate acyltransferase epsilon

Proteins:
Glycerol-3-phosphate dehydrogenase [NAD(+)], cytoplasmic (GPD1, P21695); 1-Acyl-sn-glycerol-3-phosphate acyltransferase epsilon (AGPAT5, Q9NUQ2); Phosphatidate cytidylyltransferase 2 (CDS2, O95674); CDP-diacylglycerol--glycerol-3-phosphate 3-phosphatidyltransferase, mitochondrial (PGS1, Q32NB8); Phosphatidylglycerophosphatase and protein-tyrosine phosphatase 1 (PTPMT1, Q8WUK0); Cardiolipin synthase (CRLS1, Q9UJA2); Glycerol-3-phosphate acyltransferase

Genes in the diagram:
GPAM

Metabolites:
CDP-DG(10:0/10:0); Coenzyme A; Cytidine monophosphate; Cytidine triphosphate; Decanoyl-CoA; Dihydroxyacetone phosphate; Glycerol 3-phosphate; Hydrogen Ion; LysoPA(10:0/0:0); NAD; NADH; PA(10:0/10:0); PG(16:0/16:0); PGP(10:0/10:0); Phosphate; Pyrophosphate; Water

Description:
Cardiolipin (CL) is an important component of the inner mitochondrial membrane where it constitutes about 20% of the total lipid composition. It is essential for the optimal function of numerous enzymes that are involved in mitochondrial energy metabolism (Wikipedia). Cardiolipin biosynthesis occurs mainly in the mitochondria, but there also exists an alternative synthesis route for CDP-diacylglycerol that takes place in the endoplasmic reticulum. This second route may supplement this pathway. All membrane-localized enzymes are coloured dark green in the image. First, dihydroxyacetone phosphate (or glycerone phosphate) from glycolysis is used by the cytosolic enzyme glycerol-3-phosphate dehydrogenase [NAD(+)] to synthesize sn-glycerol 3-phosphate. Second, the mitochondrial outer membrane enzyme glycerol-3-phosphate acyltransferase esterifies an acyl-group to the sn-1 position of sn-glycerol 3-phosphate to form 1-acyl-sn-glycerol 3-phosphate (lysophosphatidic acid or LPA). Third, the enzyme 1-acyl-sn-glycerol-3-phosphate acyltransferase converts LPA into phosphatidic acid (PA or 1,2-diacyl-sn-glycerol 3-phosphate) by esterifying an acyl-group to the sn-2 position of the glycerol backbone. PA is then transferred to the inner mitochondrial membrane to continue cardiolipin synthesis. Fourth, magnesium-dependent phosphatidate cytidylyltransferase catalyzes the conversion of PA into CDP-diacylglycerol. Fifth, CDP-diacylglycerol--glycerol-3-phosphate 3-phosphatidyltransferase synthesizes phosphatidylglycerophosphate (PGP). Sixth, phosphatidylglycerophosphatase and protein-tyrosine phosphatase dephosphorylates PGP to form phosphatidylglycerol (PG). Last, cardiolipin synthase catalyzes the synthesis of cardiolipin by transferring a phosphatidyl group from a second CDP-diacylglycerol to PG. It requires a divalent metal cation cofactor.

References:
PMID 16678169, PMID 21173190, PMID 22409430, PMID 18238778, PMID 16460752, PMID 24549054, PMID 7772607, PMID 14702039, PMID 17974005